Arginine and proline metabolism in Saccharomyces cerevisiae S288C
Subsystem of Model Exported from COBRA Toolbox (hongzhonglu/yeast_GEM_multi_omics_analysis), a genome-scale metabolic model of Saccharomyces cerevisiae S288C. It holds 27 reactions and 15 genes.

1. adenosylmethionine decarboxylase
   H+ + S-adenosyl-L-methionine -> CO2 + S-adenosylmethioninamine  (cytoplasm)
   Genes: SPE2 [YOL052C]

2. spermine synthase
   S-adenosylmethioninamine + spermidine -> 5'-S-methyl-5'-thioadenosine + H+ + spermine  (cytoplasm)
   Genes: SPE4 [YLR146C]

3. poylamine oxidase
   H2O + oxygen + spermine -> 3-aminopropanal + hydrogen peroxide + spermidine  (cytoplasm)
   Genes: FMS1 [YMR020W]

4. spermidine acetyltransferase
   acetyl-CoA + spermidine -> CoA + H+ + N(1)-acetylspermidine  (cytoplasm)

5. polyamine oxidase
   H2O + N(1)-acetylspermidine + oxygen -> 3-aminopropanal + hydrogen peroxide + N-acetylputrescine  (cytoplasm)
   Genes: FMS1 [YMR020W]

6. diamine transaminase
   acetyl-CoA + spermine -> CoA + H+ + N(1)-acetylspermine  (cytoplasm)
   Genes: PAA1 [YDR071C]

7. poylamine oxidase
   H2O + N(1)-acetylspermine + oxygen -> 3-aminopropanal + hydrogen peroxide + N(1)-acetylspermidine  (cytoplasm)
   Genes: FMS1 [YMR020W]

8. amidase
   4-guanidinobutanamide + H2O -> 4-guanidinobutanoic acid + ammonium  (cytoplasm)
   Genes: AMD2 [YDR242W] or HER2 [YMR293C]

9. Aminobutyraldehyde dehydrogenase
   4-aminobutanal + H2O + NAD -> gamma-aminobutyrate + 2 H+ + NADH  (cytoplasm)
   Genes: ALD4 [YOR374W]

10. L-1-pyrroline-3-hydroxy-5-carboxylate dehydrogenase
   1-pyrroline-3-hydroxy-5-carboxylic acid + 2 H2O + NAD <-> erythro-4-hydroxy-L-glutamic acid + H+ + NADH  (cytoplasm)
   Genes: PUT2 [YHR037W]

11. L-4-hydroxyglutamate semialdehyde dehydrogenase
   H2O + L-4-hydroxyglutamic semialdehyde + NAD <-> erythro-4-hydroxy-L-glutamic acid + 2 H+ + NADH  (cytoplasm)
   Genes: PUT2 [YHR037W]

12. L-erythro-4-hydroxyglutamate:2-oxoglutarate aminotransferase
   2-oxoglutarate + erythro-4-hydroxy-L-glutamic acid -> 4-hydroxy-2-oxoglutarate + L-glutamate  (cytoplasm)
   Genes: AAT1 [YKL106W]

13. L-erythro-4-hydroxyglutamate:2-oxoglutarate aminotransferase
   2-oxoglutarate + erythro-4-hydroxy-L-glutamic acid -> 4-hydroxy-2-oxoglutarate + L-glutamate  (cytoplasm)
   Genes: AAT2 [YLR027C]

14. glutamate 5-kinase
   ATP + L-glutamate -> ADP + L-gamma-glutamyl phosphate  (cytoplasm)
   Genes: PRO1 [YDR300C]

15. glutamate-5-semialdehyde dehydrogenase
   H+ + L-gamma-glutamyl phosphate + NADPH -> L-glutamic 5-semialdehyde + NADP(+) + phosphate  (cytoplasm)
   Genes: PRO2 [YOR323C]

16. L-glutamate 5-semialdehyde dehydratase
   L-glutamic 5-semialdehyde <-> 1-pyrroline-5-carboxylate + H+ + H2O  (cytoplasm)

17. pyrroline-5-carboxylate reductase
   1-pyrroline-5-carboxylate + 2 H+ + NADPH -> L-proline + NADP(+)  (cytoplasm)
   Genes: PRO3 [YER023W]

18. 4-Aminobutyraldehyde:NAD+ oxidoreductase
   4-aminobutanal + H2O + NADP(+) <-> gamma-aminobutyrate + 2 H+ + NADPH  (cytoplasm)
   Genes: HFD1 [YMR110C]
   Note: added after new annotation (PR #142)

19. L-erythro-4-hydroxyglutamate:2-oxoglutarate aminotransferase
   2-oxoglutarate + erythro-4-hydroxy-L-glutamic acid -> 4-hydroxy-2-oxoglutarate + L-glutamate  (cytoplasm)
   Genes: AAT2 [YLR027C]

20. ornithine transaminase
   2-oxoglutarate + ornithine -> L-glutamate + L-glutamic 5-semialdehyde  (cytoplasm)
   Genes: CAR2 [YLR438W]

21. L-1-pyrroline-3-hydroxy-5-carboxylate spontaneous conversion to L-4-hydroxyglutamate semialdehyde
   1-pyrroline-3-hydroxy-5-carboxylic acid + H+ + H2O -> L-4-hydroxyglutamic semialdehyde  (cytoplasm)

22. 4-aminobutanal:NAD+ 1-oxidoreductase; 4-aminobutyraldehyde:NAD+ oxidoreductase
   4-aminobutanal + H2O + NAD -> gamma-aminobutyrate + 2 H+ + NADH  (cytoplasm)
   Genes: HFD1 [YMR110C]
   Note: added after new annotation (PR #142)

23. N4-Acetylaminobutanal:NAD+ oxidoreductase
   H2O + NAD + N4-Acetylaminobutanal <-> 2 H+ + NADH + 4-Acetamidobutanoate  (cytoplasm)
   Genes: HFD1 [YMR110C]
   Note: added after new annotation (PR #142)

24. R07420
   N-phosphocreatine -> phosphate + creatinine  (cytoplasm)

25. ATP:L-arginine Nomega-phosphotransferase
   ADP + H+ + N(omega)-phospho-L-arginine <-> ATP + L-arginine  (cytoplasm)

26. L-hydroxyproline reductase (NADP)
   1-pyrroline-3-hydroxy-5-carboxylic acid + 2 H+ + NADPH -> NADP(+) + trans-4-hydroxy-L-proline  (cytoplasm)
   Genes: PRO3 [YER023W]

27. trans-4-hydroxy-L-proline dehydrogenase
   NAD + trans-4-hydroxy-L-proline <-> 1-pyrroline-3-hydroxy-5-carboxylic acid + 2 H+ + NADH  (cytoplasm)
   Genes: PRO3 [YER023W]
   Note: New rxns from databases curation (PR #304)